TCA cycle VI (Helicobacter) in an organism or community that the file does not name
Subsystem of GCA_036503815.1 (dienerlab/2026_strain_course), a genome-scale metabolic model of an organism or community that the file does not name. It holds 28 reactions and 19 genes.

1. (S)-Malate:oxygen oxidoreductase, EC 1.1.5.4
   O2 + L-Malate → H2O2 + Oxaloacetate  (cytosol)
   Genes: AP027764_1_1581

2. acetyl-CoA:oxaloacetate C-acetyltransferase (thioester-hydrolysing), EC 2.3.3.3, 2.3.3.16, 2.3.3.1
   H2O + Acetyl-CoA + Oxaloacetate → H+ + CoA + Citrate  (cytosol)
   Genes: AP027764_1_3117 or AP027764_1_3481

3. citrate hydroxymutase, EC 4.2.1.3
   Citrate ⇌ Isocitrate  (cytosol)
   Genes: AP027764_1_2567 or AP027764_1_3480 or AP027764_1_3704

4. Isocitrate:NADP+ oxidoreductase (decarboxylating), EC 1.1.1.42
   NADP + Isocitrate → CO2 + NADPH + 2-Oxoglutarate  (cytosol)
   Genes: AP027764_1_2693

5. 2-oxoglutarate synthase, EC 1.2.7.3
   H+ + CO2 + Succinyl-CoA + 2 Reducedferredoxin ⇌ 2-Oxoglutarate + CoA + 2 Oxidizedferredoxin  (cytosol)

6. Isocitrate:NADP+ oxidoreductase (decarboxylating), EC 1.1.1.42
   NADP + Isocitrate ⇌ H+ + NADPH + Oxalosuccinate  (cytosol)
   Genes: AP027764_1_2693

7. oxalosuccinate carboxy-lyase (2-oxoglutarate-forming), EC 1.1.1.42
   H+ + Oxalosuccinate → CO2 + 2-Oxoglutarate  (cytosol)
   Genes: AP027764_1_2693

8. Isocitrate:NADP+ oxidoreductase, EC 1.1.1.42
   NADP + D-threo-Isocitric acid ⇌ H+ + NADPH + Oxalosuccinate  (cytosol)
   Genes: AP027764_1_2693

9. Isocitrate:NADP+ oxidoreductase, EC 1.1.1.42
   NADP + D-erythro-Isocitric acid ⇌ H+ + NADPH + Oxalosuccinate  (cytosol)
   Genes: AP027764_1_2693

10. isocitrate hydro-lyase (cis-aconitate-forming), EC 4.2.1.3
   Isocitrate ⇌ H2O + cis-Aconitate  (cytosol)
   Genes: AP027764_1_2567 or AP027764_1_3480 or AP027764_1_3704

11. citrate hydro-lyase (cis-aconitate-forming), EC 4.2.1.3
   Citrate ⇌ H2O + cis-Aconitate  (cytosol)
   Genes: AP027764_1_2567 or AP027764_1_3480 or AP027764_1_3704

12. isocitrate hydro-lyase (cis-aconitate-forming), EC 4.2.1.3
   D-threo-Isocitric acid ⇌ H2O + cis-Aconitate  (cytosol)
   Genes: AP027764_1_2567 or AP027764_1_3480 or AP027764_1_3704

13. isocitrate hydro-lyase (cis-aconitate-forming), EC 4.2.1.3
   D-erythro-Isocitric acid ⇌ H2O + cis-Aconitate  (cytosol)
   Genes: AP027764_1_2567 or AP027764_1_3480 or AP027764_1_3704

14. citrate hydroxymutase, EC 4.2.1.3
   Citrate ⇌ D-threo-Isocitric acid  (cytosol)
   Genes: AP027764_1_2567 or AP027764_1_3480 or AP027764_1_3704

15. Isocitrate:NADP+ oxidoreductase (decarboxylating), EC 1.1.1.42
   NADP + D-threo-Isocitric acid → CO2 + NADPH + 2-Oxoglutarate  (cytosol)
   Genes: AP027764_1_2693

16. citrate hydroxymutase, EC 4.2.1.3
   Citrate ⇌ D-erythro-Isocitric acid  (cytosol)
   Genes: AP027764_1_2567 or AP027764_1_3480 or AP027764_1_3704

17. Isocitrate:NADP+ oxidoreductase (decarboxylating), EC 1.1.1.42
   NADP + D-erythro-Isocitric acid → CO2 + NADPH + 2-Oxoglutarate  (cytosol)
   Genes: AP027764_1_2693

18. (S)-malate hydro-lyase (fumarate-forming), EC 4.2.1.2
   L-Malate ⇌ H2O + Fumarate  (cytosol)
   Genes: AP027764_1_2263 or AP027764_1_2264 or AP027764_1_3104 or AP027764_1_4128 or AP027764_1_4145 or AP027764_1_838

19. fumarate reductase, EC 1.3.5.1
   Fumarate + Menaquinol 8 → Succinate + Menaquinone 8  (cytosol)
   Genes: (AP027764_1_1236 or AP027764_1_3113 or AP027764_1_4112 or AP027764_1_4113) and AP027764_1_4114 and AP027764_1_4115

20. fumarate reductase complex (i.e. FRD, involved in anaerobic respiration, repressed in aerobic respiration), EC 1.3.5.1
   Succinate + Ubiquinone-8 → Fumarate + Ubiquinol-8  (cytosol)
   Genes: (AP027764_1_1236 or AP027764_1_3113 or AP027764_1_4112 or AP027764_1_4113) and AP027764_1_4114 and AP027764_1_4115

21. fumarate reductase, EC 1.3.5.1
   Fumarate + 2-Demethylmenaquinol 8 → Succinate + 2-Demethylmenaquinone 8  (cytosol)
   Genes: (AP027764_1_1236 or AP027764_1_3113 or AP027764_1_4112 or AP027764_1_4113) and AP027764_1_4114 and AP027764_1_4115

22. Succinic dehydrogenase, EC 1.3.5.1
   Succinate + Ubiquinone-6 → Fumarate + Ubiquinol-6  (cytosol)
   Genes: (AP027764_1_1236 or AP027764_1_3113 or AP027764_1_4112 or AP027764_1_4113) and AP027764_1_4114 and AP027764_1_4115

23. fumarate reductase, EC 1.3.5.1
   Fumarate + Menaquinol6 → Succinate + Menaquinone6  (cytosol)
   Genes: (AP027764_1_1236 or AP027764_1_3113 or AP027764_1_4112 or AP027764_1_4113) and AP027764_1_4114 and AP027764_1_4115

24. succinate dehydrogenase (menaquinol 7:0 proton), EC 1.3.5.1
   Fumarate [cytosol] + mql7 [extracellular space] ⇌ Succinate [cytosol] + Menaquinone 7 [extracellular space]
   Genes: (AP027764_1_1236 or AP027764_1_3113 or AP027764_1_4112 or AP027764_1_4113) and AP027764_1_4114 and AP027764_1_4115

25. MDH4, EC 1.1.5.4
   L-Malate + Menaquinone6 → Oxaloacetate + Menaquinol6  (cytosol)
   Genes: AP027764_1_1581

26. succinate dehydrogenase (methylmenaquinol 7: 0proton), EC 1.3.5.1
   Fumarate [cytosol] + methymenaquinol 7 [extracellular space] → Succinate [cytosol] + methylmenaquinone 7 [extracellular space]
   Genes: (AP027764_1_1236 or AP027764_1_3113 or AP027764_1_4112 or AP027764_1_4113) and AP027764_1_4114 and AP027764_1_4115

27. Malate dehydrogenase (menaquinone 8 as acceptor), EC 1.1.5.4
   L-Malate + Menaquinone 8 → Oxaloacetate + Menaquinol 8  (cytosol)
   Genes: AP027764_1_1581

28. FAD-dependent malate dehydrogenase, EC 1.1.5.4
   L-Malate + Ubiquinone-8 → Oxaloacetate + Ubiquinol-8  (cytosol)
   Genes: AP027764_1_1581